SRR9206446.asm1 (Gibbons-Lab/2021_microbiome_course_data): Sulfur metabolism
Organism: an organism or community that the file does not name
5 reactions and 3 genes.
The model file names no subsystems; reactions are grouped by the subsystem or pathway that their identifiers have in BiGG, VMH, KEGG or MetaCyc, so a group may be only a fragment of its pathway.

1. Adenosine 5'-phosphosulfate reductase; (APSR), EC 1.8.4.10
   Adenosine 5'-phosphosulfate + Reduced thioredoxin => AMP + 2 H+ + Sulfite + Oxidized thioredoxin  (cytosol)
   Genes: k141_33_130 or k141_61_45
   KEGG R07176; MetaNetX MNXR95901

2. FMNH2 dependent monooxygenase (FDMOtau)
   Reduced FMN + O2 + Taurine => Aminoacetaldehyde + FMN C17H19N4O9P + H2O + H+ + Sulfite  (cytosol)
   MetaNetX MNXR99498

3. Aminoacetaldehyde oxidation (ALDD31)
   Aminoacetaldehyde + H2O + NAD+ <=> Glycine + 2 H+ + NADH  (cytosol)
   MetaNetX MNXR95752

4. Metanesulfonate reductase  NADPH2 (MSULR), EC 1.8.2.2
   Methanethiol + 3 H2O + 3 NADP+ <=> 4 H+ + Methanesulfonate + 3 NADPH  (cytosol)
   MetaNetX MNXR101743

5. Sulfite reductase (menaquinol) periplasmic (SULR2pp)
   2 H+ [periplasm] + 3 Menaquinol 8 [cytosol] + Sulfite [periplasm] => 3 H2O [periplasm] + Hydrogen sulfide [periplasm] + 3 Menaquinone 8 [cytosol]
   Genes: k141_36_93
   MetaNetX MNXR104651

Genes: k141_33_130, k141_61_45, k141_36_93